A KEGG organism pathway
Organism: Tardiphaga sp. vice278 (Prokaryotes > Bacteria > Alphaproteobacteria > Tardiphaga)
Projected from a reference pathway through KEGG orthologs, so not all of it need apply to this organism.
Only part of this genome's gene assignments is listed here.

Reactions
- 3-Phospho-D-glyceroyl phosphate => D-Glyceraldehyde 3-phosphate. D-Glyceraldehyde 3-phosphate + Orthophosphate + NAD+ <=> 3-Phospho-D-glyceroyl phosphate + NADH + H+ (R01061, EC 1.2.1.12). Catalysed by glyceraldehyde 3-phosphate dehydrogenase (phosphorylating): gap (FNL53_22655).
- Pyruvate => Phosphoenolpyruvate. ATP + Pyruvate + Orthophosphate <=> AMP + Phosphoenolpyruvate + Diphosphate (R00206, EC 2.7.9.1). Catalysed by pyruvate, orthophosphate dikinase: FNL53_24140.

The pathway described above: Carbon fixation in photosynthetic organisms - Tardiphaga sp. vice278
KEGG pathway tarc00710
Class: Metabolism > Energy metabolism
